A KEGG organism pathway
Organism: Acinetobacter baumannii AB030 (Prokaryotes > Bacteria > other Gammaproteobacteria > Acinetobacter)
Genes are placed on KEGG's reference pathway by orthology. The organism may not use every step.

Reaction sequence 1 (genes listed for only part of it)
Step 1: D-Galactose <=> alpha-D-Galactose (R10619, EC 5.1.3.3). Catalysed by aldose 1-epimerase: IX87_00710.
Step 2: alpha-D-Galactose => alpha-D-Galactose 1-phosphate. Reaction R01092. No gene is listed for this step.
Step 3: alpha-D-Galactose 1-phosphate + UDP-glucose <=> UDP-alpha-D-galactose + D-Glucose 1-phosphate. Reaction R00955. No gene is listed for this step.
Step 4: UDP-alpha-D-galactose <=> UDP-glucose. UDP-glucose <=> UDP-alpha-D-galactose (R00291, EC 5.1.3.2). Catalysed by UDP-glucose 4-epimerase: IX87_14940, IX87_21750.

Further reactions
- D-Glucose 1-phosphate <=> UDP-glucose. UTP + D-Glucose 1-phosphate <=> Diphosphate + UDP-glucose (R00289, EC 2.7.7.9). Catalysed by UTP--glucose-1-phosphate uridylyltransferase: IX87_14925.
- D-Glucose 1-phosphate <=> alpha-D-Glucose 6-phosphate (R00959, EC 5.4.2.2). Catalysed by phosphomannomutase / phosphoglucomutase: IX87_01720.

The pathway described above: Galactose metabolism - Acinetobacter baumannii AB030
KEGG pathway abau00052
Class: Metabolism > Carbohydrate metabolism
